A KEGG organism pathway
Organism: Corynebacterium diphtheriae NCTC11397 (Prokaryotes > Bacteria > Actinomycetota > Corynebacterium)
Projected from a reference pathway through KEGG orthologs, so not all of it need apply to this organism.

Genes:
rne (ERS451417_01798): ribonuclease E [K08300; EC 3.1.26.12]
eno (ERS451417_00818): enolase [K01689; EC 4.2.1.11]
pnp (ERS451417_01492): polyribonucleotide nucleotidyltransferase [K00962; EC 2.7.7.8]
deaD (ERS451417_00922): ATP-dependent RNA helicase [K05592; EC 5.6.2.7]
rho (ERS451417_00950): transcription termination factor Rho [K03628]
ERS451417_01488: Ribonuclease j Rv2752c [K12574; EC 3.1.-.-]
dnaK (ERS451417_02145): molecular chaperone DnaK [K04043]
groEL1 (ERS451417_00510): chaperonin GroEL [K04077; EC 5.6.1.7]
GroEL (ERS451417_02034): chaperonin GroEL [K04077; EC 5.6.1.7]
ERS451417_00787: RNA polymerase sigma factor [K22468; EC 2.7.4.34]
ERS451417_02030: Polyphosphate kinase 2 [K22468; EC 2.7.4.34]
cca (ERS451417_02391): tRNA nucleotidyltransferase [K00974; EC 2.7.7.72, 3.1.3.-, 3.1.4.-]

Name of this pathway: RNA degradation - Corynebacterium diphtheriae NCTC11397
KEGG pathway cdip03018
Class: Genetic Information Processing > Folding, sorting and degradation
